Phenylpropanoid biosynthesis in an organism or community that the file does not name
Subsystem of S60_minglc_871_04-11-2021 (andreas-wagner-uzh/community-assembly-2022), a genome-scale metabolic model of an organism or community that the file does not name. It holds 8 reactions.
The model file names no subsystems; reactions are grouped by the subsystem or pathway that their identifiers have in BiGG, VMH, KEGG or MetaCyc, so a group may be only a fragment of its pathway.

1. trans-5-O-(4-coumaroyl)-D-quinate,NADPH:oxygen oxidoreductase (R04342)
   NADPH + O2 + H+ + p-Coumaroyl quinic acid -> H2O + NADP + Chlorogenate  (cytosol)

2. Caffeoyl-CoA:quinate O-(hydroxycinnamoyl)transferase (R01945)
   quin + Caffeoyl-CoA <-> CoA + Chlorogenate  (cytosol)

3. trans-5-O-(4-coumaroyl)-D-shikimate,NADPH:oxygen oxidoreductase (R06582)
   NADPH + O2 + H+ + 4-Coumaroylshikimate -> H2O + NADP + 5-O-Caffeoylshikimic acid  (cytosol)

4. 5-O-caffeoylshikimic acid:shikimate hydroxycinnamoyltransferase (R07433)
   CoA + 5-O-Caffeoylshikimic acid -> Caffeoyl-CoA + skm  (cytosol)

5. 3,4-Dihydroxyphenylacetaldehyde:NADP+ oxidoreductase (R01941)
   NADPH + H+ + Caffeoyl-CoA -> NADP + CoA + Caffeyl aldehyde  (cytosol)

6. Coniferyl aldehyde:NAD oxidoreductase (R05700)
   H2O + NAD + Ferulaldehyde -> NADH + H+ + Ferulate  (cytosol)

7. 2-Aminomuconate aminohydrolase (R02220)
   NADPH + H+ + Sinapoyl-CoA -> NADP + CoA + Sinapaldehyde  (cytosol)

8. sinapoyl aldehyde:NAD oxidoreductase (R07441)
   H2O + NAD + Sinapaldehyde -> NADH + H+ + Sinapate  (cytosol)